De Novo Triacylglycerol Biosynthesis TG(8:0/13:0/17:0) (SMP0108464, PW109506)

Organism: Bos taurus
Category: Metabolic

Description:
A triglyceride (TG, triacylglycerol, TAG, or triacylglyceride) is an ester derived from glycerol and three fatty acids. Triglycerides are the main constituents of body fat in humans and other animals, as well as vegetable fat. They are also present in the blood to enable the bidirectional transference of adipose fat and blood glucose from the liver, and are a major component of human skin oils (Wikipedia). De novo biosynthesis of triglycerides is also known as the phosphatidic acid pathway, and it is mainly associated with the liver and adipose tissue. All membrane-localized enzymes are coloured dark green in the image. First, dihydroxyacetone phosphate (or glycerone phosphate) from glycolysis is used by the cytosolic enzyme glycerol-3-phosphate dehydrogenase [NAD(+)] to synthesize sn-glycerol 3-phosphate. Second, the mitochondrial outer membrane enzyme glycerol-3-phosphate acyltransferase esterifies an acyl-group to the sn-1 position of sn-glycerol 3-phosphate to form 1-acyl-sn-glycerol 3-phosphate (lysophosphatidic acid or LPA). The next three steps are localized to the endoplasmic reticulum membrane. The enzyme 1-acyl-sn-glycerol-3-phosphate acyltransferase converts LPA into phosphatidic acid (1,2-diacyl-sn-glycerol 3-phosphate) by esterifying an acyl-group to the sn-2 position of the glycerol backbone. Next, magnesium-dependent phosphatidate phosphatase catalyzes the conversion of phosphatidic acid into diacylglycerol. Last, the enzyme diacylglycerol O-acyltransferase synthesizes triacylglycerol from diacylglycerol and a fatty acyl-CoA.

Reactions and transport:
1. NADH + Dihydroxyacetone phosphate + Hydrogen Ion => NAD + Glycerol 3-phosphate; enzyme: Glycerol-3-phosphate dehydrogenase [NAD(+)], cytoplasmic (GPD1)
2. Octanoyl-CoA + Glycerol 3-phosphate => Coenzyme A + LPA(8:0/0:0); enzyme: Dihydroxyacetone phosphate acyltransferase (GNPAT)
3. Transport: LPA(8:0/0:0) [Mitochondrial Outer Membrane] => LPA(8:0/0:0) [Endoplasmic Reticulum Membrane]
4. LPA(8:0/0:0) + Tridecanoyl-CoA => Coenzyme A + PA(8:0/13:0); enzyme: 1-acyl-sn-glycerol-3-phosphate acyltransferase alpha (AGPAT1)
5. Water + PA(8:0/13:0) => DG(8:0/13:0/0:0) + Phosphate; enzyme: Lipin 1 (LPIN1)
6. Heptadecanoyl-CoA + DG(8:0/13:0/0:0) => Coenzyme A + TG(8:0/13:0/17:0); enzyme: Diacylglycerol O-acyltransferase 1 (DGAT1)

Linked pathways:
Glycolysis via Dihydroxyacetone phosphate

Proteins:
Glycerol-3-phosphate dehydrogenase [NAD(+)], cytoplasmic (GPD1, Q5EA88); Dihydroxyacetone phosphate acyltransferase (GNPAT, A4IF87); Lipin 1 (LPIN1, E1BPE8); Diacylglycerol O-acyltransferase 1 (DGAT1, Q8MK44); 1-acyl-sn-glycerol-3-phosphate acyltransferase alpha (AGPAT1, Q95JH2)

Metabolites:
Coenzyme A; DG(8:0/13:0/0:0); Dihydroxyacetone phosphate; Glycerol 3-phosphate; Heptadecanoyl-CoA; Hydrogen Ion; LPA(8:0/0:0); NAD; NADH; Octanoyl-CoA; PA(8:0/13:0); Phosphate; TG(8:0/13:0/17:0); Tridecanoyl-CoA; Water